SRR22360824_bin.10 (ParkinsonLab/Chicken_microbiome): folate transformations I
Organism: an organism or community that the file does not name
4 reactions and 2 genes.

reaction | equation | compartment | EC | gene rule | PMID
5-Methyltetrahydrofolate:L-homocysteine S-methyltransferase | Homocysteine + 5-Methyltetrahydrofolate → L-Methionine + Tetrahydrofolate | cytosol | 2.1.1.13 | k141_85521_15914_14295 | -
5,10-methylenetetrahydrofolate:NADP+ oxidoreductase | NADP + 5-10-Methylenetetrahydrofolate ⇌ NADPH + 5-10-Methenyltetrahydrofolate | cytosol | 1.5.1.5 | k141_93119_1717_2559 | -
5,10-Methenyltetrahydrofolate 5-hydrolase(decyclizing) | H2O + 5-10-Methenyltetrahydrofolate ⇌ H+ + 10-Formyltetrahydrofolate | cytosol | 3.5.4.9 | k141_93119_1717_2559 | -
5-methyltetrahydropteroyltri-L-glutamate:L-selenohomocysteine Se-methyltransferase | 5-Methyltetrahydropteroyltri-L-glutamate + Selenohomocysteine ⇌ Selenomethionine + Tetrahydropteroyltri-L-glutamate | cytosol | 2.1.1.13 | k141_85521_15914_14295 | -

Genes: k141_85521_15914_14295, k141_93119_1717_2559